2014_05_09_dde_model (marichards/methanococcus), a genome-scale metabolic model of an organism or community that the file does not name: subsystems with one or two reactions
The model file names no subsystems; reactions are grouped by the subsystem or pathway that their identifiers have in BiGG, VMH, KEGG or MetaCyc, so a group may be only a fragment of its pathway.

Benzoate degradation
- H + 4-Carboxymuconolactone => 3-oxoadipate-enol-lactone + CO2 in the cytosol. 4-Carboxymuconolactone carboxy-lyase (EC 4.1.1.44), encoded by mmp0807 or mmp0486.

Lysine degradation
- L-Lysine <=> L-beta-Lysine in the cytosol. L-Lysine 2,3-aminomutase (EC 5.4.3.2), encoded by mmp0861.
- 2-Oxo-6-aminocaproate => H + H2O + delta1-Piperideine-2-carboxylate in the cytosol. 6-Amino-2-oxohexanoate cyclation, no gene assigned.

Selenocompound metabolism
- H2O + ATP + Selenide <=> 2 H + Phosphate + AMP + Selenophosphate in the cytosol. ATP:selenide, water phosphotransferase (EC 2.7.9.3), encoded by mmp1723.

superpathway of chorismate metabolism
- H2O + GTP => H + Formate + 7_8-Dihydroneopterin_3'-triphosphate in the cytosol. GTP 7,8-8,9-dihydrolase (EC 3.5.4.16), encoded by mmp0034.
- H + Farnesylfarnesylgeraniol + 1-4-Dihydroxy-2-naphthoate => CO2 + PPi + 2-Demethylmenaquinol_8 in the cytosol. 1,4-dihydroxy-2-naphthoate octaprenyltransferase (EC 2.5.1.74), no gene assigned.

D-Alanine metabolism
- L-Alanine <=> D-Alanine in the cytosol. L-Alanine racemase (EC 5.1.1.1), encoded by mmp1512.
- ATP + 2 D-Alanine => H + Phosphate + ADP + Ala-Ala in the cytosol. D-AlanineD-Alanine ligase (ADP-forming) (EC 6.3.2.4), no gene assigned.

Glycerolipid metabolism
- NAD + Glycerol <=> H + NADH + D-Glyceraldehyde in the cytosol. Glycerol:NAD+ oxidoreductase (EC 1.1.1.-, 1.1.1.1, 1.1.1.21), encoded by mmp0802.
- ATP + Glycerol => ADP + Glycerol-3-phosphate in the cytosol. ATP:glycerol 3-phosphotransferase (EC 2.7.1.30), no gene assigned.

Butanoate metabolism
- H + CoA + ATP + Acetoacetate => PPi + AMP + Acetoacetyl-CoA in the cytosol. Acetoacetate:CoA ligase (AMP-forming) (EC 6.2.1.16), encoded by mmp0566.

Glyoxylate and dicarboxylate metabolism
- Formate + NAD => CO2 + NADH in the cytosol. Formate:NAD+ oxidoreductase (EC 1.17.1.9, 1.2.1.2), encoded by mmp1233.
- Tartrate => H2O + Oxaloacetate in the cytosol. R-Tartrate hydro-lyase (EC 4.2.1.32), encoded by mmp01548 or mmp0130.

Pyruvate metabolism
- H2O + ATP + Pyruvate => H + Phosphate + Phosphoenolpyruvate + AMP in the cytosol. ATP:pyruvate,water phosphotransferase (EC 2.7.9.2), encoded by mmp1094.
- CoA + Pyruvate => Acetyl-CoA + Formate in the cytosol. Acetyl-CoA:formate C-acetyltransferase (EC 2.3.1.54), encoded by mmp0580.

Carbon fixation in photosynthetic organisms
- D-fructose-6-phosphate + Glyceraldehyde3-phosphate <=> D-Xylulose5-phosphate + D-Erythrose4-phosphate in the cytosol. D-Fructose 6-phosphate:D-glyceraldehyde-3-phosphate glycolaldehyde (EC 2.2.1.1), encoded by mmp1113 or mmp1115.

long-chain fatty acid activation
- H + CoA + ATP + Octadecanoate (n-C18:0) => PPi + AMP + Stearyl CoA n C180CoA C39H66N7O17P3S in the cytosol. fatty-acid--CoA ligase (octadecanoate) (EC 6.2.1.3), encoded by mmp0566.
- H + CoA + ATP + Myristic_acid => PPi + AMP + Myristoyl-CoA in the cytosol. fatty-acid--CoA ligase (tetradecanoate) (EC 6.2.1.3), encoded by mmp0566.

Pentose and glucuronate interconversions
- UTP + Glucose-1-phosphate <=> PPi + UDP-glucose in the cytosol. UTP:alpha-D-glucose-1-phosphate uridylyltransferase (EC 2.7.7.9), encoded by mmp1091.
- H2O + 2 NAD + UDP-glucose <=> 3 H + 2 NADH + UDPglucuronate in the cytosol. UDPglucose:NAD+ oxidoreductase (EC 1.1.1.22), encoded by mmp0706.

superpathway of purine nucleotides de novo biosynthesis II
- Formate + ATP + GAR => H + Phosphate + ADP + N-Formyl-GAR in the cytosol. glycinamide ribonucleotide transformylase (EC 2.1.2.-), encoded by mmp0123.

superpathway of histidine, purine, and pyrimidine biosynthesis
- Ubiquinone-8 + S-Dihydroorotate => Ubiquinol-8 + Orotate in the cytosol. dihydoorotic acid dehydrogenase (quinone8) (EC 1.3.3.1, 1.3.5.2), encoded by mmp0439 and mmp0919.

Fructose and mannose metabolism
- L-Fuculose1-phosphate <=> Glycerone-phosphate + L-Lactaldehyde in the cytosol. L-Fuculose-1-phosphate lactaldehyde-lyase (EC 4.1.2.17), encoded by mmp1187.
- D-mannose-6-phosphate <=> D-Mannose1-phosphate in the cytosol. D-Mannose 6-phosphate 1,6-phosphomutase (EC 5.4.2.8), encoded by mmp1372 or mmp1077.

Fatty acid biosynthesis
- H + CoA + ATP + Palmitate => PPi + AMP + Palmitoyl-CoA in the cytosol. Palmitate:CoA ligase (AMP-forming) (EC 6.2.1.3), encoded by mmp0566.
- CO2 + CoA + Acetoacetyl-ACP => H + Acetyl-CoA + Malonyl-acyl-carrierprotein- in the cytosol. beta-ketoacyl-ACP synthase (2) (EC 2.3.1.180), encoded by mmp1211.

Synthesis and degradation of ketone bodies
- Acetyl-CoA + H2O + Acetoacetyl-CoA => H + CoA + HMG-CoA in the cytosol. (S)-3-Hydroxy-3-methylglutaryl-CoA acetoacetyl-CoA-lyase (EC 2.3.3.10, 4.1.3.5), encoded by mmp1211.

Galactose metabolism
- UDP-glucose <=> UDP-galactose in the cytosol. UDPglucose 4-epimerase (EC 5.1.3.2), encoded by mmp1090.

Phenylalanine metabolism
- 2-Oxoglutarate + L-Phenylalanine <=> L-Glutamate + Phenylpyruvate in the cytosol. L-Phenylalanine:2-oxoglutarate aminotransferase (EC 2.6.1.1, 2.6.1.5, 2.6.1.57), encoded by mmp1072 or (mmp1216 and mmp1527).

Polyketide sugar unit biosynthesis
- 2-Oxoglutarate + dTDP-4-amino-4_6-dideoxy-D-glucose <=> L-Glutamate + dTDP-4-oxo-6-deoxy-D-glucose in the cytosol. dTDP-4-amino-4,6-dideoxy-D-glucose:2-oxoglutarate aminotransferase (EC 2.6.1.33), encoded by mmp0351.

aerobic respiration I (cytochrome c)
- Succinate + Ubiquinone-8 <=> Fumarate + Ubiquinol-8 in the cytosol. succinate dehydrogenase (irreversible) (EC 1.3.5.1, 1.3.99.1), encoded by (mmp1277 and mmp1067) or mmp1277.

enterobacterial common antigen biosynthesis
- UDP-N-acetylglucosamine + Undecaprenylphosphate <=> UMP + Undecaprenyl_diphospho_N-acetyl-glucosamine in the cytosol. UDP-N-acetylglucosamine:undecaprenylphosphate N-acetylglucosamine -1-phosphate transferase (EC 2.7.8.33), encoded by mmp1423.

rubber biosynthesis
- Isopentenyldiphosphate + Farnesyldiphosphate => PPi + trans_trans_cis-Geranylgeranyl_diphosphate in the cytosol. Farnesyl diphosphate:Isopentenyl diphosphate farnesyl transferase (EC 2.5.1.-), encoded by mmp1345.

Carbon fixation pathways in prokaryotes
- Fumarate + FADH2 => Succinate + FAD in the cytosol. Succinate:(acceptor) oxidoreductase (EC 1.3.99.1), encoded by mmp1277 and mmp1067.

(aminomethyl)phosphonate degradation
- H2O + PPi => 2 H + 2 Phosphate in the cytosol. Pyrophosphate phosphohydrolase (EC 3.6.1.1), encoded by mmp0219.

Nitrogen metabolism
- 2 H + Carbamate <=> CO2 + NH3 in the cytosol. carbamate hydro-lyase (EC 3.5.1.110, 4.2.1.104), no gene assigned.
- CO2 + H2O => H + H2CO3 in the cytosol. Carbonic acid hydro-lyase (EC 4.2.1.1), encoded by mmp1299.

aminopropanol phosphate biosynthesis II
- CO2 + Aminoacetone <=> H + L-2-Amino-acetoacetate in the cytosol. L-2-amino-3-oxobutanoate decarboxylation (spontaneous), no gene assigned.

Tropane, piperidine and pyridine alkaloid biosynthesis
- 2-Aminoadipate_6-semialdehyde => H + H2O + delta1-Piperideine-6-L-carboxylate in the cytosol. 2-Aminoadipate 6-semialdehyde (EC 1.4.1.18), no gene assigned.

Sulfur metabolism
- 4 H + Sulfite + 3 NADPH => 3 H2O + 3 NADP + H2S in the cytosol. hydrogen-sulfide:NADP+ oxidoreductase (EC 1.8.1.2, 1.8.2.2), encoded by mmp0078.

heptadecane biosynthesis
- H + ATP + Octadecanoate (n-C18:0) + ACP => PPi + AMP + Octadecanoyl-ACP in the cytosol. acyl-[acyl-carrier-protein] synthetase  (n-C18:0) (EC 6.2.1.20), no gene assigned.

L-lysine biosynthesis I
- L-Aspartate4-semialdehyde + Pyruvate => H + 2 H2O + Dihydrodipicolinate in the cytosol. L-Aspartate-4-semialdehyde hydro-lyase (adding pyruvate and (EC 4.2.1.52), encoded by mmp0576.

L-isoleucine degradation I
- CoA + NAD + 3MOP => CO2 + NADH + 2-Methylbutyryl-CoA in the cytosol. (S)-3-methyl-2-oxopentanoate:NAD+ 2-oxidoreductase (EC 1.2.1.-, 1.2.1.25), no gene assigned.

L-leucine degradation I
- CoA + NAD + 4MOP => CO2 + NADH + Isovaleryl-CoA in the cytosol. 4-Methyl-2-oxopentanoate:NAD+ oxidoreductase (EC 1.2.1.25), no gene assigned.

Lipid A-core biosynthesis (E. coli K-12)
- ADP-L-glycero-D-manno-heptose + kdo2-lipid_a => ADP + heptosyl-kdo2-lipidA in the cytosol. heptosyltransferase I (LPS core synthesis) (EC 2.4.-.-), no gene assigned.
- ADP-L-glycero-D-manno-heptose + heptosyl-kdo2-lipidA => ADP + heptosyl-heptosyl-kdo2-lipidA in the cytosol. heptosyltransferase II (LPS core synthesis) (EC 2.-.-.-), no gene assigned.

Taurine and hypotaurine metabolism
- 2-Oxoglutarate + O2 + Taurine => CO2 + Sulfite + Succinate + Aminoacetaldehyde in the cytosol. Taurine, 2-oxoglutarate:O2 oxidoreductase (sulfite-forming) (EC 1.14.11.17), no gene assigned.
- ADP + Acetylphosphate => H + Acetate + ATP in the cytosol. ATP:acetate phosphotransferase (EC 2.7.2.1, 2.7.2.15), no gene assigned.

Glycerophospholipid metabolism
- H + NADH + Glycerone-phosphate => NAD + Glycerol-3-phosphate in the cytosol. sn-Glycerol-3-phosphate:NAD+ 2-oxidoreductase (EC 1.1.1.8, 1.1.1.94), no gene assigned.

superpathway of (Kdo)2-lipid A biosynthesis
- D-Ribulose5-phosphate => D-Arabinose5-phosphate in the cytosol. D-Arabinose-5-phosphate ketol-isomerase (EC 5.3.1.13), encoded by mmp1016.

beta-Alanine metabolism
- H + L-Aspartate => CO2 + beta-Alanine in the cytosol. L-Aspartate 1-carboxy-lyase (EC 4.1.1.11, 4.1.1.15), no gene assigned.
- ATP + Pantoate + beta-Alanine => PPi + AMP + PAN in the cytosol. (R)-Pantoate:beta-alanine ligase (AMP-forming) (EC 6.3.2.1), encoded by mmp0087.

ophiobolin F biosynthesis
- Isopentenyldiphosphate + Geranylgeranyl_diphosphate => PPi + pendp in the cytosol. GGTT (EC 2.5.1.81), encoded by mmp0045.

Fatty Acid Degradation
- 2 Acetyl-CoA => CoA + Acetoacetyl-CoA in the cytosol. Acetyl-CoA:acetyl-CoA C-acetyltransferase (EC 2.3.1.9), encoded by mmp1212.

Exchange
- 0.246697 L-Arginine + 0.00309647 CoA + 0.127801 L-Methionine + 35.5403 H2O + 0.427934 L-Alanine + 0.211073 L-Threonine + 0.00309647 NADP + 0.00309647 Mg + 0.00309647 Menaquinone_8 + 0.00309647 NAD + 0.00309647 Riboflavin + 40.1102 ATP + 0.200831 L-Aspartate + 0.50987 Glycine + 0.285438 L-Lysine + 0.179456 L-Serine + 0.00309647 Siroheme + 0.00309647 Fe2 + 0.0841036 CTP + 0.135407 GTP + 0.00309647 Putrescine + 0.00309647 Spermidine + 0.219088 L-Glutamate + 0.219088 L-Glutamine + 0.0214393 dATP + 0.0761465 L-Cysteine + 0.0214393 TTP + 0.375389 L-Leucine + 0.00309647 K + 0.00309647 S-Adenosyl-L-methionine + Protein_biosynthesis + 0.0908319 UTP + 0.120677 L-Tyrosine + DNA_replication + 0.00309647 Co2 + 0.200831 L-Asparagine + 0.00309647 FAD + 0.00309647 Ubiquinone-8 + 0.0250106 Bactoprenyl_diphosphate + 0.0472019 L-Tryptophan + 0.0106076 dCTP + 0.00309647 Pyridoxal_phosphate + 0.184355 L-Proline + 0.00309647 TPP + RNA_transcription + 0.241799 L-Isoleucine + 0.154519 L-Phenylalanine + 0.0106076 dGTP + 0.0792636 L-Histidine + 0.00309647 Cl- + 0.352233 L-Valine + 0.00309647 Sulfate + 0.00309647 2-Demethylmenaquinone_8 + 0.00309647 fe3 + 0.00309647 Mn2 + 0.0250106 Peptidoglycan_polymer_n_subunits + 0.010648 Isoheptadecanoylcardiolipin_B._subtilis + 0.010648 Stearoylcardiolipin_B._subtilis + 0.00309647 Cu2 + 0.010648 Diisoheptadecanoylphosphatidylethanolamine + 0.010648 Diisoheptadecanoylphosphatidylglycerol + 0.00309647 GSH + 0.010648 Dianteisoheptadecanoylphosphatidylethanolamine + 0.00309647 Ca2 + 0.010648 Dianteisoheptadecanoylphosphatidylglycerol + 0.00309647 5-Methyltetrahydrofolate + 0.00309647 Tetrahydrofolate + 0.0250106 core_oligosaccharide_lipid_A + 0.010648 Phosphatidylglycerol_dioctadecanoyl + 0.00309647 Calomide + 0.010648 Anteisoheptadecanoylcardiolipin_B._subtilis + 0.00309647 ACP + 0.010648 phosphatidylethanolamine_dioctadecanoyl + 0.00309647 10-Formyltetrahydrofolate + 0.00309647 Heme + 0.00309647 Zn2 => 40 H + 39.9969 Phosphate + 40 ADP + 0.484612 PPi + 0.00309647 Dimethylbenzimidazole + 0.00309647 apo-ACP + Biomass + 0.0250106 Peptidoglycan_polymer_n-1_subunits + 0.00309647 Cobinamide in the cytosol. GramNegativeBiomass auto biomass, no gene assigned.